ATP-driven transport in an organism or community that the file does not name
Subsystem of LF_bin_3_pep (JianfengLiu1/Biohydrogen_GEMs_iMeta), a genome-scale metabolic model of an organism or community that the file does not name. It holds 10 reactions and 7 genes.
The model file names no subsystems; reactions are grouped by the subsystem or pathway that their identifiers have in BiGG, VMH, KEGG or MetaCyc, so a group may be only a fragment of its pathway.

1. L-arginine transport via ABC system, EC 3.6.3.21
   L-Arginine [extracellular space] + ATP [cytosol] + H2O [cytosol] → ADP [cytosol] + L-Arginine [cytosol] + H+ [cytosol] + Phosphate [cytosol]
   Genes: LF_bin_3_GM001504 or LF_bin_3_GM001505

2. L-asparagine transport via ABC system
   L-Asparagine [extracellular space] + ATP [cytosol] + H2O [cytosol] → ADP [cytosol] + L-Asparagine [cytosol] + H+ [cytosol] + Phosphate [cytosol]
   Genes: LF_bin_3_GM001504 or LF_bin_3_GM001505

3. Glycine transport via ABC system
   ATP [cytosol] + Glycine [extracellular space] + H2O [cytosol] → ADP [cytosol] + Glycine [cytosol] + H+ [cytosol] + Phosphate [cytosol]
   Genes: LF_bin_3_GM001504 or LF_bin_3_GM001505

4. L-lysine transport via ABC system, EC 3.6.3.21
   ATP [cytosol] + H2O [cytosol] + L-Lysine [extracellular space] → ADP [cytosol] + H+ [cytosol] + L-Lysine [cytosol] + Phosphate [cytosol]
   Genes: LF_bin_3_GM001504 or LF_bin_3_GM001505

5. NAabc
   ATP [cytosol] + H2O [cytosol] + Sodium [extracellular space] → ADP [cytosol] + H+ [cytosol] + Sodium [cytosol] + Phosphate [cytosol]
   Genes: LF_bin_3_GM000384

6. PHEabc
   ATP [cytosol] + H2O [cytosol] + L-Phenylalanine [extracellular space] → ADP [cytosol] + H+ [cytosol] + L-Phenylalanine [cytosol] + Phosphate [cytosol]
   Genes: LF_bin_3_GM001504 or LF_bin_3_GM001505

7. L-serine transport via ABC system
   ATP [cytosol] + H2O [cytosol] + L-Serine [extracellular space] → ADP [cytosol] + H+ [cytosol] + Phosphate [cytosol] + L-Serine [cytosol]
   Genes: LF_bin_3_GM001504 or LF_bin_3_GM001505

8. L-threonine transport via ABC system
   ATP [cytosol] + H2O [cytosol] + L-Threonine [extracellular space] → ADP [cytosol] + H+ [cytosol] + Phosphate [cytosol] + L-Threonine [cytosol]
   Genes: LF_bin_3_GM001504 or LF_bin_3_GM001505 or (LF_bin_3_GM000243 and LF_bin_3_GM000244 and LF_bin_3_GM001262 and LF_bin_3_GM001263)

9. TRPabc
   ATP [cytosol] + H2O [cytosol] + L-Tryptophan [extracellular space] → ADP [cytosol] + H+ [cytosol] + Phosphate [cytosol] + L-Tryptophan [cytosol]
   Genes: LF_bin_3_GM001504 or LF_bin_3_GM001505

10. TYRabc
   ATP [cytosol] + H2O [cytosol] + L-Tyrosine [extracellular space] → ADP [cytosol] + H+ [cytosol] + Phosphate [cytosol] + L-Tyrosine [cytosol]
   Genes: LF_bin_3_GM001504 or LF_bin_3_GM001505

Genes: LF_bin_3_GM001504, LF_bin_3_GM001505, LF_bin_3_GM000384, LF_bin_3_GM000243, LF_bin_3_GM000244, LF_bin_3_GM001262, LF_bin_3_GM001263